Entner-Doudoroff shunt in an organism or community that the file does not name
Subsystem of filtered-Reactions.tbl (DriesClose/Validation-PaRMMoSaHN), a genome-scale metabolic model of an organism or community that the file does not name. It holds 5 reactions and 9 genes.

1. 6-Phospho-D-gluconate hydro-lyase(2-dehydro-3-deoxy-6-phospho-D-gluconate-forming) (rxn01477_c0), EC 4.2.1.12
   6-Phospho-D-gluconate -> H2O + 2-Keto-3-deoxy-6-phosphogluconate  (cytosol)
   Genes: OCPOBL_03990 or OCPOBL_16680 or OCPOBL_18315 or OCPOBL_24255
   KEGG R02036; MetaNetX MNXR97898

2. 2-dehydro-3-deoxy-D-gluconate-6-phosphate D-glyceraldehyde-3-phosphate-lyase (rxn03884_c0), EC 4.1.2.55, 4.1.2.14
   2-Keto-3-deoxy-6-phosphogluconate <-> Pyruvate + Glyceraldehyde3-phosphate  (cytosol)
   Genes: OCPOBL_02245
   KEGG R05605; MetaNetX MNXR97897

3. 2-dehydro-3-deoxy-D-galactonate-6-phosphate D-glyceraldehyde-3-phosphate-lyase (pyruvate-forming) (rxn00783_c0), EC 4.1.2.55, 4.1.2.14
   2-Dehydro-3-deoxy-D-galactonate 6-phosphate <-> Pyruvate + Glyceraldehyde3-phosphate  (cytosol)
   Genes: OCPOBL_02245
   KEGG R01064; MetaNetX MNXR97220

4. D-4-Hydroxy-2-oxoglutarate glyoxylate-lyase (rxn15044_c0), EC 4.1.1.112, 4.1.1.3, 7.2.4.2
   (2R)-2-hydroxy-4-oxopentanedioate <-> Pyruvate + Glyoxalate  (cytosol)
   Genes: (OCPOBL_02505 and (OCPOBL_06160 or OCPOBL_20960 or OCPOBL_20965)) or OCPOBL_02245

5. 6-Phospho-D-gluconate hydro-lyase(2-dehydro-3-deoxy-6-phospho-D-gluconate-forming) (rxn15296_c0), EC 4.2.1.12
   6-Phospho-D-gluconate -> H2O + 2-Dehydro-3-deoxy-D-galactonate 6-phosphate  (cytosol)
   Genes: OCPOBL_03990 or OCPOBL_16680 or OCPOBL_18315 or OCPOBL_24255

Genes: OCPOBL_02245, OCPOBL_03990, OCPOBL_16680, OCPOBL_18315, OCPOBL_24255, OCPOBL_02505, OCPOBL_06160, OCPOBL_20960, OCPOBL_20965